Organism: Mus musculus
Category: Metabolic
Propagated by homology from PW041013

## Description
A triglyceride (TG, triacylglycerol, TAG, or triacylglyceride) is an ester derived from glycerol and three fatty acids. Triglycerides are the main constituents of body fat in humans and other animals, as well as vegetable fat. They are also present in the blood to enable the bidirectional transference of adipose fat and blood glucose from the liver, and are a major component of human skin oils. (Wikipedia) De novo biosynthesis of triglycerides is also known as the phosphatidic acid pathway, and it is mainly associated with the liver and adipose tissue. All membrane-localized enzymes are coloured dark green in the image. First, dihydroxyacetone phosphate (or glycerone phosphate) from glycolysis is used by the cytosolic enzyme glycerol-3-phosphate dehydrogenase [NAD(+)] to synthesize sn-glycerol 3-phosphate. Second, the mitochondrial outer membrane enzyme glycerol-3-phosphate acyltransferase esterifies an acyl-group to the sn-1 position of sn-glycerol 3-phosphate to form 1-acyl-sn-glycerol 3-phosphate (lysophosphatidic acid or LPA). The next three steps are localized to the endoplasmic reticulum membrane. The enzyme 1-acyl-sn-glycerol-3-phosphate acyltransferase converts LPA into phosphatidic acid (1,2-diacyl-sn-glycerol 3-phosphate) by esterifying an acyl-group to the sn-2 position of the glycerol backbone. Next, magnesium-dependent phosphatidate phosphatase catalyzes the conversion of phosphatidic acid into diacylglycerol. Last, the enzyme diacylglycerol O-acyltransferase synthesizes triacylglycerol from diacylglycerol and a fatty acyl-CoA.

## Reactions among these elements
1. Dihydroxyacetone phosphate + NADH => Glycerol 3-phosphate + NAD; catalysed by Glycerol-3-phosphate dehydrogenase [NAD(+)], cytoplasmic (Gpd1)
2. Isoeicosanoyl-CoA + Glycerol 3-phosphate => Coenzyme A + LysoPA(i-20:0/0:0); catalysed by Glycerol-3-phosphate acyltransferase (Gpam)
3. LysoPA(i-20:0/0:0) + Eicosanoyl-CoA => Coenzyme A + PA(i-20:0/20:0); catalysed by 1-Acyl-sn-glycerol-3-phosphate acyltransferase
4. PA(i-20:0/20:0) + Water => DG(i-20:0/20:0/0:0) + Phosphate; catalysed by Phosphatidate phosphatase
5. DG(i-20:0/20:0/0:0) + Docosanoyl-CoA => TG(i-20:0/20:0/22:0) + Coenzyme A; catalysed by Diacylglycerol O-acyltransferase

## Proteins
Glycerol-3-phosphate dehydrogenase [NAD(+)], cytoplasmic (Gpd1, P13707)

## Metabolites
Coenzyme A; DG(i-20:0/20:0/0:0); Dihydroxyacetone phosphate; Docosanoyl-CoA; Eicosanoyl-CoA; Glycerol 3-phosphate; Hydrogen Ion; Isoeicosanoyl-CoA; LysoPA(i-20:0/0:0); NAD; NADH; PA(i-20:0/20:0); Phosphate; TG(i-20:0/20:0/22:0); Water

Pathway: De Novo Triacylglycerol Biosynthesis TG(i-20:0/20:0/22:0) (PW149278)